Acarbose and validamycin biosynthesis - Candidatus Endolissoclinum faulkneri L5
KEGG pathway efk00525
Organism: Candidatus Endolissoclinum faulkneri L5 (Prokaryotes > Bacteria > Alphaproteobacteria > Endolissoclinum)
Genes are placed on KEGG's reference pathway by orthology. The organism may not use every step.
Class: Metabolism > Biosynthesis of other secondary metabolites

Reactions
- D-Glucose 1-phosphate => dTDP-glucose. dTTP + D-Glucose 1-phosphate <=> Diphosphate + dTDP-glucose (R02328, EC 2.7.7.24). Catalysed by glucose-1-phosphate thymidylyltransferase: rfbA (P856_495).
- dTDP-glucose => dTDP-4-oxo-6-deoxy-D-glucose. dTDP-glucose <=> dTDP-4-oxo-6-deoxy-D-glucose + H2O (R06513, EC 4.2.1.46). Catalysed by dTDP-glucose 4,6-dehydratase: rfbB (P856_493).
